46867.0 (lanl/friendlyNets): beta-Alanine metabolism
Organism: Clostridium chauvoei
3 reactions and 3 genes.
The model file names no subsystems; reactions are grouped by the subsystem or pathway that their identifiers have in BiGG, VMH, KEGG or MetaCyc, so a group may be only a fragment of its pathway.

1. L-aspartate 1-carboxy-lyase (beta-alanine-forming) (rxn00346_c0), EC 4.1.1.11, 4.1.1.15
   L-Aspartate + H+ → beta-Alanine + CO2  (cytosol)
   Genes: panD

2. 3-aminopropanal:NAD+ oxidoreductase (rxn00653_c0), EC 1.2.1.-, 1.2.1.19, 1.2.1.3
   NADH + 2 H+ + beta-Alanine ⇌ 3-Aminopropanal + H2O + NAD  (cytosol)
   Genes: BTM20_RS12740

3. (R)-Pantoate:beta-alanine ligase (AMP-forming) (rxn01791_c0), EC 6.3.2.1
   ATP + beta-Alanine + Pantoate → PPi + AMP + 2 H+ + PAN  (cytosol)
   Genes: panC